One subsystem of Stanieria-Cyanosphaera (paromita98/RECONSTRUCTION-OF-GENOME-SCALE-METABOLIC-MODEL), a genome-scale metabolic model of Stanieria cyanosphaera: 4 reactions.

reaction | equation | compartment | EC | gene rule | PMID
rxn04646 | H+ + O2 + NADH + Trichlorobenzene A => NAD + 3,4,6-Trichloro-cis-1,2-dihydroxycyclohexa-3,5-diene | cytosol | 1.14.12.26 | - | -
rxn04671 | H+ + O2 + NADH + Chlorobenzene => NAD + 3-Chloro-cis-1,2-dihydroxycyclohexa-3,5-diene | cytosol | 1.14.12.26 | - | -
RXN-9853 | H+ + O2 + NADH + 1,3-Dichlorobenzene => NAD + (1R,2S)-3,5-dichlorocyclohexa-3,5-diene-1,2-diol | cytosol | 1.14.12.26 | - | -
RXN-9878 | H+ + O2 + NADH + o-Dichlorobenzene => NAD + (1R,2S)-3,4-dichlorocyclohexa-3,5-diene-1,2-diol | cytosol | 1.14.12.26 | - | -

Subsystem: 1,2-dichlorobenzene degradation